Heme and Siroheme Biosynthesis in an organism or community that the file does not name
Subsystem of 2016_01_18_meoh_models (marichards/methanococcus), a genome-scale metabolic model of an organism or community that the file does not name. It holds 8 reactions and 9 genes.

reaction | equation | compartment | EC | gene rule | PMID
rxn02056[c0]: S-Adenosyl-L-methionine:uroporphyrin-III C-methyltransferase | 2 H+ + Siroheme <-> Sirohydrochlorin + Fe2+ | cytosol | 4.99.1.4 | mmp0089 | -
rxn02774[c0]: S-Adenosyl-L-methionine:uroporphyrin-III C-methyltransferase | NAD + Precorrin 2 <-> H+ + NADH + Sirohydrochlorin | cytosol | 1.3.1.76, 2.1.1.107 | mmp0966 or mmp0089 | -
rxn00029[c0]: 5-Aminolevulinate hydro-lyase(adding 5-aminolevulinate and | 2 5-Aminolevulinate -> H+ + 2 H2O + Porphobilinogen | cytosol | 4.2.1.24 | mmp1258 | -
rxn00060[c0]: Porphobilinogen ammonia-lyase (polymerizing) | H2O + 4 Porphobilinogen -> 4 NH3 + Hydroxymethylbilane | cytosol | 2.5.1.61, 4.3.1.8 | mmp0872 | -
rxn02264[c0]: Hydroxymethylbilane hydro-lyase(cyclizing) | Hydroxymethylbilane <-> H2O + UroporphyrinogenIII | cytosol | 4.2.1.75 | mmp0394 | -
rxn02288[c0]: Uroporphyrinogen-III carboxy-lyase | 4 H+ + UroporphyrinogenIII -> 4 CO2 + CoproporphyrinogenIII | cytosol | 4.1.1.37 | mmp0830 and mmp1150 | -
rxn01629[c0]: (S)-4-Amino-5-oxopentanoate 4,5-aminomutase | 5-Aminolevulinate <-> L-Glutamate1-semialdehyde | cytosol | 5.4.3.8 | mmp0224 | -
rxn06591[c0]: L-glutamate-semialdehyde: NADP+ | H+ + NADPH + L-Glutamyl-tRNA-Glu <-> NADP + L-Glutamate1-semialdehyde + tRNA-Glu | cytosol | 1.2.1.70 | mmp0088 | -